Lactobacillus rhamnosus strain 40f (Tjmoutinho/Lactobacillus): Purine metabolism
Organism: Lacticaseibacillus rhamnosus
52 reactions and 42 genes.
The model file names no subsystems; reactions are grouped by the subsystem or pathway that their identifiers have in BiGG, VMH, KEGG or MetaCyc, so a group may be only a fragment of its pathway.

1. ATP phosphohydrolase (protein-secreting) (rxn00062_c), EC 3.6.1.15, 3.6.1.3, 3.6.1.5
   H2O + ATP => ADP + Phosphate + H+  (cytosol)
   Genes: 47715__SBML_DOTcSBML_DOT__peg_._1228 or 47715__SBML_DOTcSBML_DOT__peg_._3044

2. guanosine-3',5'-bis(diphosphate) 3'-diphosphohydrolase (rxn00242_c), EC 3.1.7.2
   H2O + Guanosine 3',5'-bis(diphosphate) => PPi + GDP  (cytosol)
   Genes: 47715__SBML_DOTcSBML_DOT__peg_._2906 or 47715__SBML_DOTcSBML_DOT__peg_._2907

3. ATP:AMP phosphotransferase (rxn00097_c), EC 2.7.4.3
   ATP + AMP + H+ <=> 2 ADP  (cytosol)
   Genes: 47715__SBML_DOTcSBML_DOT__peg_._1506

4. 2'-Deoxyguanosine 5'-triphosphate:oxydized-thioredoxin 2'-oxidoreductase (rxn05234_c), EC 1.17.4.2
   GTP + trdrd => H2O + dGTP + trdox  (cytosol)
   Genes: 47715__SBML_DOTcSBML_DOT__peg_._736

5. ATP:dGDP phosphotransferase (rxn01353_c), EC 2.7.4.6
   ATP + dGDP <=> ADP + dGTP  (cytosol)
   Genes: 47715__SBML_DOTcSBML_DOT__peg_._942

6. ATP:deoxyguanosine 5'-phosphotransferase (rxn01444_c), EC 2.7.1.113
   ATP + Deoxyguanosine <=> ADP + H+ + dGMP  (cytosol)
   Genes: (47715__SBML_DOTcSBML_DOT__peg_._2033 and 47715__SBML_DOTcSBML_DOT__peg_._2033) or 47715__SBML_DOTcSBML_DOT__peg_._2033

7. ATP:(d)GMP phosphotransferase (rxn01509_c), EC 2.7.4.12, 2.7.4.8
   ATP + H+ + dGMP <=> ADP + dGDP  (cytosol)
   Genes: 47715__SBML_DOTcSBML_DOT__peg_._346 or 47715__SBML_DOTcSBML_DOT__peg_._346

8. 5-phosphoribosylamine:diphosphate phospho-alpha-D-ribosyltransferase (glutamate-amidating) (rxn00790_c), EC 2.4.2.14
   H2O + L-Glutamine + PRPP => PPi + L-Glutamate + H+ + 5-Phosphoribosylamine  (cytosol)
   Genes: 47715__SBML_DOTcSBML_DOT__peg_._1974 or 47715__SBML_DOTcSBML_DOT__peg_._789

9. 5-Phospho-D-ribosylamine:glycine ligase (ADP-forming) (rxn02895_c), EC 6.3.4.13
   ATP + Glycine + 5-Phosphoribosylamine => ADP + Phosphate + H+ + GAR  (cytosol)
   Genes: 47715__SBML_DOTcSBML_DOT__peg_._1978

10. 10-Formyltetrahydrofolate:5'-phosphoribosylglycinamide formyltransferase (rxn03004_c), EC 2.1.2.2
   10-Formyltetrahydrofolate + GAR <=> H+ + Tetrahydrofolate + N-Formyl-GAR  (cytosol)
   Genes: 47715__SBML_DOTcSBML_DOT__peg_._1976 or 47715__SBML_DOTcSBML_DOT__peg_._1976

11. 10-Formyltetrahydrofolate:5'-phosphoribosyl-5-amino-4-imidazolecarboxamide formyltransferase (rxn03137_c), EC 2.1.2.3
   10-Formyltetrahydrofolate + AICAR <=> Tetrahydrofolate + FAICAR  (cytosol)
   Genes: 47715__SBML_DOTcSBML_DOT__peg_._1977 and 47715__SBML_DOTcSBML_DOT__peg_._1977

12. IMP 1,2-hydrolase (decyclizing) (rxn00832_c), EC 2.1.2.3, 3.5.4.10
   H2O + IMP <=> FAICAR  (cytosol)
   Genes: 47715__SBML_DOTcSBML_DOT__peg_._1977 and 47715__SBML_DOTcSBML_DOT__peg_._1977

13. 5'-Phosphoribosylformylglycinamide:L-glutamine amido-ligase (ADP-forming) (rxn03084_c), EC 6.3.5.3
   H2O + ATP + L-Glutamine + N-Formyl-GAR => ADP + Phosphate + L-Glutamate + H+ + 5'-Phosphoribosylformylglycinamidine  (cytosol)
   Genes: 47715__SBML_DOTcSBML_DOT__peg_._1971 and 47715__SBML_DOTcSBML_DOT__peg_._1972 and 47715__SBML_DOTcSBML_DOT__peg_._1973

14. 2-(Formamido)-N1-(5-phosphoribosyl)acetamidine cyclo-ligase (ADP-forming) (rxn02937_c), EC 6.3.3.1
   ATP + 5'-Phosphoribosylformylglycinamidine <=> ADP + Phosphate + H+ + AIR  (cytosol)
   Genes: 47715__SBML_DOTcSBML_DOT__peg_._1975 or 47715__SBML_DOTcSBML_DOT__peg_._1975

15. ATP:GDP phosphotransferase (rxn00237_c), EC 2.7.4.6
   ATP + GDP <=> ADP + GTP  (cytosol)
   Genes: 47715__SBML_DOTcSBML_DOT__peg_._942

16. guanosine:phosphate alpha-D-ribosyltransferase (rxn01548_c), EC 2.4.2.1, 2.4.2.15
   Phosphate + Guanosine <=> Guanine + Ribose 1-phosphate  (cytosol)
   Genes: 47715__SBML_DOTcSBML_DOT__peg_._2589

17. GMP:diphosphate 5-phospho-alpha-D-ribosyltransferase (rxn00915_c), EC 2.4.2.22, 2.4.2.7, 2.4.2.8
   PRPP + Guanine => PPi + H+ + GMP  (cytosol)
   Genes: 47715__SBML_DOTcSBML_DOT__peg_._2729

18. inosine-5'-phosphate:NADP+ oxidoreductase (aminating) (rxn00837_c), EC 1.6.6.8, 1.7.1.7
   NADPH + 2 H+ + GMP => NADP + NH3 + IMP  (cytosol)
   Genes: 47715__SBML_DOTcSBML_DOT__peg_._630

19. IMP:L-aspartate ligase (GDP-forming) (rxn00838_c), EC 6.3.4.4
   GTP + L-Aspartate + IMP => Phosphate + GDP + 2 H+ + Adenylosuccinate  (cytosol)
   Genes: 47715__SBML_DOTcSBML_DOT__peg_._745

20. N6-(1,2-dicarboxyethyl)AMP AMP-lyase (fumarate-forming) (rxn00800_c), EC 4.3.2.2
   Adenylosuccinate <=> AMP + Fumarate  (cytosol)
   Genes: 47715__SBML_DOTcSBML_DOT__peg_._1570 or 47715__SBML_DOTcSBML_DOT__peg_._1570

21. 1-(5'-Phosphoribosyl)-5-amino-4-(N-succinocarboxamide)-imidazole AMP-lyase (rxn03136_c), EC 4.3.2.2
   SAICAR <=> H+ + Fumarate + AICAR  (cytosol)
   Genes: 47715__SBML_DOTcSBML_DOT__peg_._1570 or 47715__SBML_DOTcSBML_DOT__peg_._1570

22. IMP:NAD+ oxidoreductase (rxn00834_c), EC 1.1.1.205
   H2O + NAD + IMP <=> NADH + H+ + XMP  (cytosol)
   Genes: 47715__SBML_DOTcSBML_DOT__peg_._1889

23. ATP:GMP phosphotransferase (rxn00239_c), EC 2.7.4.8
   ATP + H+ + GMP <=> ADP + GDP  (cytosol)
   Genes: 47715__SBML_DOTcSBML_DOT__peg_._346 or 47715__SBML_DOTcSBML_DOT__peg_._346

24. Deoxyguanosine:orthophosphate ribosyltransferase (rxn01446_c), EC 2.4.2.1, 2.4.2.4
   Phosphate + Deoxyguanosine <=> Guanine + deoxyribose-1-phosphate  (cytosol)
   Genes: 47715__SBML_DOTcSBML_DOT__peg_._2589

25. Guanine aminohydrolase (rxn01225_c), EC 3.5.4.3
   H2O + H+ + Guanine => NH3 + XAN  (cytosol)
   Genes: 47715__SBML_DOTcSBML_DOT__peg_._1555 or 47715__SBML_DOTcSBML_DOT__peg_._181

26. XMP:pyrophosphate phosphoribosyltransferase (rxn01544_c), EC 2.4.2.22, 2.4.2.8
   PRPP + XAN => PPi + H+ + XMP  (cytosol)
   Genes: 47715__SBML_DOTcSBML_DOT__peg_._2729 or 47715__SBML_DOTcSBML_DOT__peg_._1573

27. Xanthosine:orthophosphate ribosyltransferase (rxn01649_c), EC 2.4.2.-, 2.4.2.1
   Phosphate + Xanthosine <=> XAN + Ribose 1-phosphate  (cytosol)
   Genes: 47715__SBML_DOTcSBML_DOT__peg_._2589

28. inosine:phosphate alpha-D-ribosyltransferase (rxn01358_c), EC 2.4.2.1, 2.4.2.15
   Phosphate + Inosine <=> HYXN + Ribose 1-phosphate  (cytosol)
   Genes: 47715__SBML_DOTcSBML_DOT__peg_._2589

29. IMP:diphosphate phospho-D-ribosyltransferase (rxn00836_c), EC 2.4.2.8
   PRPP + HYXN => PPi + H+ + IMP  (cytosol)
   Genes: 47715__SBML_DOTcSBML_DOT__peg_._2729

30. Deoxyinosine:orthophosphate ribosyltransferase (rxn01985_c), EC 2.4.2.1, 2.4.2.4
   Phosphate + Deoxyinosine <=> HYXN + deoxyribose-1-phosphate  (cytosol)
   Genes: 47715__SBML_DOTcSBML_DOT__peg_._2589

31. Deoxyadenosine:orthophosphate ribosyltransferase (rxn01859_c), EC 2.4.2.1
   Phosphate + Deoxyadenosine <=> Adenine + deoxyribose-1-phosphate  (cytosol)
   Genes: 47715__SBML_DOTcSBML_DOT__peg_._2589

32. AMP:diphosphate phospho-D-ribosyltransferase (rxn00139_c), EC 2.4.2.7, 2.4.2.8
   PRPP + Adenine => PPi + AMP + H+  (cytosol)
   Genes: 47715__SBML_DOTcSBML_DOT__peg_._268

33. Adenosine:phosphate alpha-D-ribosyltransferase (rxn01138_c), EC 2.4.2.1
   Phosphate + Adenosine <=> Adenine + Ribose 1-phosphate  (cytosol)
   Genes: 47715__SBML_DOTcSBML_DOT__peg_._2589

34. urate-3-ribonucleoside:phosphate D-ribosyltransferase (rxn06205_c), EC 2.4.2.16
   Phosphate + Urate-3-ribonucleoside <=> Urate + Ribose 1-phosphate  (cytosol)
   Genes: 47715__SBML_DOTcSBML_DOT__peg_._180

35. 1-(5-Phosphoribosyl)-5-amino-4-carboxyimidazole:L-aspartate ligase (ADP-forming) (rxn03147_c), EC 6.3.2.6
   ATP + L-Aspartate + 5'-Phosphoribosyl-4-carboxy-5-aminoimidazole => ADP + Phosphate + H+ + SAICAR  (cytosol)
   Genes: 47715__SBML_DOTcSBML_DOT__peg_._1970 or 47715__SBML_DOTcSBML_DOT__peg_._1975

36. ATP:IDP phosphotransferase (rxn00515_c), EC 2.7.4.6
   ATP + IDP <=> ADP + ITP  (cytosol)
   Genes: 47715__SBML_DOTcSBML_DOT__peg_._942

37. ADPribose ribophosphohydrolase (rxn00775_c), EC 3.6.1.-, 3.6.1.13, 3.6.1.21
   H2O + ADPribose => AMP + 2 H+ + ribose-5-phosphate  (cytosol)
   Genes: 47715__SBML_DOTcSBML_DOT__peg_._1360 or 47715__SBML_DOTcSBML_DOT__peg_._2311

38. ATP:deoxyadenosine 5'-phosphotransferase (rxn01508_c), EC 2.7.1.76
   ATP + Deoxyadenosine <=> ADP + H+ + dAMP  (cytosol)
   Genes: 47715__SBML_DOTcSBML_DOT__peg_._2033 and 47715__SBML_DOTcSBML_DOT__peg_._2033

39. ATP:dAMP phosphotransferase (rxn01127_c), EC 2.7.4.11, 2.7.4.3
   ATP + H+ + dAMP <=> ADP + dADP  (cytosol)
   Genes: 47715__SBML_DOTcSBML_DOT__peg_._1506

40. ATP:dADP phosphotransferase (rxn00839_c), EC 2.7.4.6
   ATP + dADP <=> ADP + dATP  (cytosol)
   Genes: 47715__SBML_DOTcSBML_DOT__peg_._942

41. 2'-Deoxyadenosine 5'-diphosphate:oxidized-thioredoxin 2'-oxidoreductase (rxn05231_c), EC 1.17.4.1
   ADP + trdrd => H2O + dADP + trdox  (cytosol)
   Genes: 47715__SBML_DOTcSBML_DOT__peg_._2144 and 47715__SBML_DOTcSBML_DOT__peg_._2145 and 47715__SBML_DOTcSBML_DOT__peg_._953

42. ATP:GTP 3'-diphosphotransferase (rxn00303_c), EC 2.7.6.5
   ATP + GTP <=> AMP + 2 H+ + Guanosine 5'-triphosphate,3'-diphosphate  (cytosol)
   Genes: (47715__SBML_DOTcSBML_DOT__peg_._2906 or 47715__SBML_DOTcSBML_DOT__peg_._2907) or (47715__SBML_DOTcSBML_DOT__peg_._641 or 47715__SBML_DOTcSBML_DOT__peg_._642)

43. ATP diphosphate-lyase (cyclizing; 3',5'-cyclic-AMP-forming) (rxn00065_c), EC 4.6.1.1
   ATP => PPi + H+ + cAMP  (cytosol)
   Genes: 47715__SBML_DOTcSBML_DOT__peg_._643 or 47715__SBML_DOTcSBML_DOT__peg_._643

44. 2',3'-Cyclic AMP 3'-nucleotidohydrolase (rxn02521_c), EC 3.1.4.16
   H2O + 2',3'-Cyclic AMP => H+ + 3'-AMP  (cytosol)
   Genes: 47715__SBML_DOTcSBML_DOT__peg_._2411

45. 2',3'-Cyclic GMP 3'-nucleotidohydrolase (rxn03483_c), EC 3.1.4.16
   H2O + 2',3'-Cyclic GMP => H+ + Gp  (cytosol)
   Genes: 47715__SBML_DOTcSBML_DOT__peg_._2411

46. ATP:adenosine 5'-phosphotransferase (rxn00134_c), EC 2.7.1.20, 2.7.1.74
   ATP + Adenosine <=> ADP + AMP + H+  (cytosol)
   Genes: 47715__SBML_DOTcSBML_DOT__peg_._426

47. 2'-Deoxyguanosine 5'-diphosphate:oxidized-thioredoxin 2'-oxidoreductase (rxn05233_c), EC 1.17.4.1
   GDP + trdrd => H2O + dGDP + trdox  (cytosol)
   Genes: 47715__SBML_DOTcSBML_DOT__peg_._2144 and 47715__SBML_DOTcSBML_DOT__peg_._2145 and 47715__SBML_DOTcSBML_DOT__peg_._953

48. 5-Hydroxyisourate amidohydrolase (rxn04453_c), EC 3.5.2.17
   H2O + 5-Hydroxyisourate => H+ + 5-Hydroxy-2-oxo-4-ureido-2,5-dihydro-1H-imidazole-5-carboxylate  (cytosol)
   Genes: 47715__SBML_DOTcSBML_DOT__peg_._2163 or 47715__SBML_DOTcSBML_DOT__peg_._2164

49. rxn04457 (rxn04457_c)
   5-Hydroxy-2-oxo-4-ureido-2,5-dihydro-1H-imidazole-5-carboxylate => CO2 + (R)-Allantoin  (cytosol)

50. Deoxyadenosine aminohydrolase (rxn01858_c), EC 3.5.4.4
   H2O + H+ + Deoxyadenosine => NH3 + Deoxyinosine  (cytosol)
   Genes: 47715__SBML_DOTcSBML_DOT__peg_._181

51. Adenosine aminohydrolase (rxn01137_c), EC 3.5.4.4
   H2O + H+ + Adenosine => NH3 + Inosine  (cytosol)
   Genes: 47715__SBML_DOTcSBML_DOT__peg_._181

52. 2'-Deoxyadenosine 5'-triphosphate:oxydized-thioredoxin 2'-oxidoreductase (rxn05232_c), EC 1.17.4.2
   ATP + trdrd => H2O + dATP + trdox  (cytosol)
   Genes: 47715__SBML_DOTcSBML_DOT__peg_._736